Thiamine metabolism in an organism or community that the file does not name
Subsystem of HOT1A3_ProkkaAnnotation_nogap_model_SEED_model (wosnat/HOT1A3-model), a genome-scale metabolic model of an organism or community that the file does not name. It holds 7 reactions and 7 genes.
The model file names no subsystems; reactions are grouped by the subsystem or pathway that their identifiers have in BiGG, VMH, KEGG or MetaCyc, so a group may be only a fragment of its pathway.

- 4-Methyl-5--2-phosphoethyl-thiazole + 4-Amino-2-methyl-5-diphosphomethylpyrimidine -> PPi + Thiamine phosphate in the cytosol_0. 2 methyl 4 amino 5 hydroxymethylpyrimidine diphosphate 4 methyl 5 2 phosphoethyl thiazole 2 methyl 4 aminopyridine 5 methenyltransferase (EC 2.5.1.3), encoded by ACZ81_RS00495.
- ATP + H+ + Thiamine phosphate -> ADP + TPP in the cytosol_0. ATP:thiamin-phosphate phosphotransferase (EC 2.7.4.16), encoded by ACZ81_RS13015.
- L-Cysteine + C15811 <-> L-Alanine + C15812 in the cytosol_0. L-cysteine:[ThiI] sulfurtransferase (EC 2.8.1.7), encoded by ACZ81_RS13515 or ACZ81_RS13535.
- Pyruvate + H+ + Glyceraldehyde3-phosphate -> CO2 + 1-deoxy-D-xylulose5-phosphate in the cytosol_0. 1-Deoxy-D-xylulose-5-phosphate pyruvate-lyase (carboxylating) (EC 2.2.1.7), encoded by ACZ81_RS13000.
- ATP + Thiamin -> ADP + H+ + Thiamine phosphate in the cytosol_0. ATP:thiamine phosphotransferase (EC 2.7.1.89), encoded by ACZ81_RS05615.
- S-Adenosyl-L-methionine + AIR <-> Formate + L-Methionine + H+ + CO + 4-Amino-5-phosphomethyl-2-methylpyrimidine + 5'-Deoxyadenosine in the cytosol_0. thiC gene name (EC 4.1.99.17), encoded by ACZ81_RS00500.
- 2 H+ + 4-Amino-2-methyl-5-diphosphomethylpyrimidine + 2-(2-Carboxy-4-methylthiazol-5-yl)ethyl phosphate -> CO2 + PPi + Thiamine phosphate in the cytosol_0. thiamine phosphate diphosphorylase (EC 2.5.1.3), encoded by ACZ81_RS00495.

Genes: ACZ81_RS00495, ACZ81_RS13515, ACZ81_RS13535, ACZ81_RS13000, ACZ81_RS13015, ACZ81_RS05615, ACZ81_RS00500